A KEGG organism pathway
Organism: Enterobacter lignolyticus G5 (Prokaryotes > Bacteria > Enterobacteria > Pluralibacter)
Genes are placed on KEGG's reference pathway by orthology. The organism may not use every step.

[Reactions]
* L-Aspartate => 4-Phospho-L-aspartate. ATP + L-Aspartate <=> ADP + 4-Phospho-L-aspartate (R00480, EC 2.7.2.4). Catalysed by aspartate kinase: AO703_01250, AO703_20195; bifunctional aspartokinase / homoserine dehydrogenase 1: thrA (AO703_03325); bifunctional aspartokinase / homoserine dehydrogenase 2: metL (AO703_00205).
* Sulfate => Adenylyl sulfate. ATP + Sulfate <=> Diphosphate + Adenylyl sulfate (R00529, EC 2.7.7.4). Catalysed by sulfate adenylyltransferase subunit 1: cysN (AO703_16790); sulfate adenylyltransferase subunit 2: AO703_16795.
* Pyruvate + L-Aspartate 4-semialdehyde => (2S,4S)-4-Hydroxy-2,3,4,5-tetrahydrodipicolinate. L-Aspartate 4-semialdehyde + Pyruvate <=> (2S,4S)-4-Hydroxy-2,3,4,5-tetrahydrodipicolinate + H2O (R10147, EC 4.3.3.7). Catalysed by 4-hydroxy-tetrahydrodipicolinate synthase: AO703_15415.
* (2S,4S)-4-Hydroxy-2,3,4,5-tetrahydrodipicolinate => 2,3,4,5-Tetrahydrodipicolinate. 2,3,4,5-Tetrahydrodipicolinate + NAD+ + H2O <=> (2S,4S)-4-Hydroxy-2,3,4,5-tetrahydrodipicolinate + NADH + H+ (R04198, EC 1.17.1.8). Catalysed by 4-hydroxy-tetrahydrodipicolinate reductase: AO703_03475.
* (2S,4S)-4-Hydroxy-2,3,4,5-tetrahydrodipicolinate => 2,3,4,5-Tetrahydrodipicolinate. 2,3,4,5-Tetrahydrodipicolinate + NADP+ + H2O <=> (2S,4S)-4-Hydroxy-2,3,4,5-tetrahydrodipicolinate + NADPH + H+ (R04199, EC 1.17.1.8). Catalysed by 4-hydroxy-tetrahydrodipicolinate reductase: AO703_03475.

[Other genes on the map]
* AO703_19880: aspartate-semialdehyde dehydrogenase [K00133; EC 1.2.1.11]

The pathway described above: Monobactam biosynthesis - Enterobacter lignolyticus G5
KEGG pathway kle00261
Class: Metabolism > Biosynthesis of other secondary metabolites
